Valine, leucine and isoleucine degradation in Nitrobacter winogradskyi Nb-255
Subsystem of KBase model GCF_000012725.1, a genome-scale metabolic model of Nitrobacter winogradskyi Nb-255. It holds 16 reactions and 15 genes.
The model file names no subsystems; reactions are grouped by the subsystem or pathway that their identifiers have in BiGG, VMH, KEGG or MetaCyc, so a group may be only a fragment of its pathway.

reaction | equation | compartment | EC | gene rule | PMID
rxn01355_c0: Propanoyl-CoA:carbon-dioxide ligase (ADP-forming) | ATP + Propionyl-CoA + H2CO3 <-> ADP + Phosphate + H+ + D-methylmalonyl-CoA | cytosol | 6.4.1.3 | NWI_RS07265 | -
rxn01996_c0: Methylmalonyl-CoA epimerase | L-methylmalonyl-CoA <-> D-methylmalonyl-CoA | cytosol | 5.1.99.1 | NWI_RS09755 | -
rxn02933_c0: (2S,3S)-3-hydroxy-2-methylbutanoyl-CoA:NAD+ oxidoreductase | NAD + 2-methyl-3-hydroxy-butyryl-CoA <-> NADH + H+ + 2-Methylacetoacetyl-CoA | cytosol | 1.1.1.178, 1.1.1.35 | NWI_RS15575 | -
rxn00676_c0: acetyl-CoA:propanoyl-CoA 2-C-acetyltransferase | Acetyl-CoA + Propionyl-CoA <-> CoA + 2-Methylacetoacetyl-CoA | cytosol | 2.3.1.16, 2.3.1.9 | NWI_RS01470 and NWI_RS15580 and NWI_RS11265 | -
rxn01575_c0: L-Isoleucine:2-oxoglutarate aminotransferase | 2-Oxoglutarate + L-Isoleucine <-> L-Glutamate + 3MOP | cytosol | 2.6.1.42 | NWI_RS13110 | -
rxn00903_c0: L-Valine:2-oxoglutarate aminotransferase | 2-Oxoglutarate + L-Valine <-> L-Glutamate + 3-Methyl-2-oxobutanoate | cytosol | 2.6.1.42, 2.6.1.6 | NWI_RS13110 | -
rxn00806_c0: L-Leucine:2-oxoglutarate aminotransferase | 2-Oxoglutarate + L-Leucine <-> L-Glutamate + 4MOP | cytosol | 2.6.1.42, 2.6.1.6, 2.6.1.67 | NWI_RS13110 | -
rxn02949_c0: (S)-3-Hydroxyisobutyryl-CoA hydro-lyase | H2O + Methacrylyl-CoA <-> (S)-3-Hydroxyisobutyryl-CoA | cytosol | 4.2.1.17 | NWI_RS15575 and NWI_RS03300 | -
rxn03433_c0: (S)-3-Hydroxyisobutyryl-CoA hydrolase | H2O + (S)-3-Hydroxyisobutyryl-CoA -> CoA + H+ + 3-Hydroxyisobutyrate | cytosol | 3.1.2.4 | NWI_RS11250 | -
rxn02934_c0: (2S,3S)-3-Hydroxy-2-methylbutanoyl-CoA hydro-liase | 2-methyl-3-hydroxy-butyryl-CoA <-> H2O + Tiglyl-CoA | cytosol | 4.2.1.17 | NWI_RS15575 and NWI_RS03300 | -
rxn02270_c0: Branched-chain acyl-CoA dehydrogenase | FADH2 + Tiglyl-CoA -> FAD + H+ + 2-Methylbutyryl-CoA | cytosol | 1.3.99.12 | NWI_RS11255 | -
rxn02866_c0: 3-Methylbutanoyl-CoA:(acceptor) 2,3-oxidoreductase | FADH2 + Dimethylacryloyl-CoA -> FAD + H+ + Isovaleryl-CoA | cytosol | 1.3.8.4, 1.3.99.10, 1.3.99.3 | NWI_RS15710 | -
rxn02925_c0: L-Alanine:3-oxopropanoate aminotransferase | L-Alanine + 3-Oxo-2-methylpropanoate <-> Pyruvate + L-3-Amino-isobutyrate | cytosol | 2.6.1.18 | NWI_RS13195 | -
rxn00602_c0: (R)-Methylmalonyl-CoA CoA-carbonylmutase | L-methylmalonyl-CoA <-> Succinyl-CoA | cytosol | 5.4.99.2 | NWI_RS11675 | -
rxn02889_c0: 3-Methylcrotonoyl-CoA:carbon-dioxide ligase (ADP-forming) | ATP + H2CO3 + Dimethylacryloyl-CoA <-> ADP + Phosphate + H+ + 3-Methylglutaconyl-CoA | cytosol | 6.4.1.4 | NWI_RS08365 or NWI_RS08370 | -
rxn01504_c0: (S)-3-Hydroxy-3-methylglutaryl-CoA hydro-lyase (trans-3-methylglutaconyl-CoA-forming) | HMG-CoA -> H2O + 3-Methylglutaconyl-CoA | cytosol | 4.2.1.18 | - | -

Genes: NWI_RS11250, NWI_RS11255, NWI_RS07265, NWI_RS15575, NWI_RS13110, NWI_RS03300, NWI_RS09755, NWI_RS15710, NWI_RS13195, NWI_RS11675, NWI_RS08365, NWI_RS08370, NWI_RS01470, NWI_RS15580, NWI_RS11265